Transport in Klebsiella pneumoniae UHKPC01
Subsystem of AGORA2 Klebsiella pneumoniae UHKPC01, a genome-scale metabolic model of Klebsiella pneumoniae UHKPC01, version 2.01. It holds 8 reactions.
Reactions are grouped by the subsystem they have in other AGORA2 strains.

1. 5-aminosalicylic acid ABC transporter, periplasmatic (5ASAabcpp)
   5-Aminosalicylic Acid (Mesalamine) [periplasm] + ATP [cytoplasm] + H2O [cytoplasm] => 5-Aminosalicylic Acid (Mesalamine) [cytoplasm] + ADP [cytoplasm] + H+ [cytoplasm] + phosphate [cytoplasm]

2. N-Acetyl-5-Aminosalicylic Acid ABC transporter, periplasmatic (AC5ASAabcpp)
   N-Acetyl-5-Aminosalicylic Acid [cytoplasm] + ATP [cytoplasm] + H2O [cytoplasm] => N-Acetyl-5-Aminosalicylic Acid [periplasm] + ADP [cytoplasm] + H+ [cytoplasm] + phosphate [cytoplasm]

3. N-Acetylisoniazid ABC transporter, periplasmatic (ACISNZDabcpp)
   N-Acetylisoniazid [cytoplasm] + ATP [cytoplasm] + H2O [cytoplasm] => N-Acetylisoniazid [periplasm] + ADP [cytoplasm] + H+ [cytoplasm] + phosphate [cytoplasm]

4. Benzoate Transport (Diffusion), periplasmatic (BZtpp)
   benzoate [periplasm] <=> benzoate [cytoplasm]

5. Isoniazid ABC transporter, periplasmatic (ISNZDabcpp)
   ATP [cytoplasm] + H2O [cytoplasm] + Isoniazid [periplasm] => ADP [cytoplasm] + H+ [cytoplasm] + Isoniazid [cytoplasm] + phosphate [cytoplasm]

6. Mucolactone diffusion extracellular to periplasm (MUCLtex)
   mucolactone [extracellular] <=> mucolactone [periplasm]

7. Mucolactone transport in via proton symport reversible periplasmatic (MUCLt2rpp)
   H+ [periplasm] + mucolactone [periplasm] <=> H+ [cytoplasm] + mucolactone [cytoplasm]

8. Trimethylamine N-oxide transport via proton symport, reversible, periplasmatic (TMAOt2rpp)
   H+ [periplasm] + Trimethylamine N-oxide [periplasm] <=> H+ [cytoplasm] + Trimethylamine N-oxide [cytoplasm]